L-citrulline biosynthesis in Edwardsiella tarda
Subsystem of Generated by homology with MetaCyc database (JunGeng/Microbiota-D3), a genome-scale metabolic model of Edwardsiella tarda. It holds 3 reactions and 5 genes.

1. glutamate-5-semialdehyde dehydrogenase;gamma-glutamyl phosphate reductase (GLUTSEMIALDEHYDROG-RXN), EC 1.2.1.41
   gamma-L-glutamyl 5-phosphate + NADPH + H+ → L-glutamate-5-semialdehyde + NADP+ + phosphate  (system)
   Genes: WP_005283117.1

2. glutaminase;glutaminase B (GLUTAMIN-RXN), EC 3.5.1.38, 3.5.1.2
   L-glutamine + H2O → ammonium + L-glutamate  (system)
   Genes: glsB [WP_005280952.1] or WP_005281929.1 or WP_005289061.1

3. L-ornithine carbamoyltransferase;ornithine carbamoyltransferase, catabolic (ORNCARBAMTRANSFER-RXN), EC 2.1.3.3
   carbamoyl phosphate + L-ornithine ⇌ L-citrulline + H+ + phosphate  (system)
   Genes: WP_005289883.1

Genes: WP_005283117.1, glsB, WP_005281929.1, WP_005289061.1, WP_005289883.1